One subsystem of ModelinRefCondition_udcpdp_c (bgoli/cbmpy-dev), a genome-scale metabolic model of an organism or community that the file does not name: 3 reactions.
The model file names no subsystems; reactions are grouped by the subsystem or pathway that their identifiers have in BiGG, VMH, KEGG or MetaCyc, so a group may be only a fragment of its pathway.

- Nicotinamide adenine dinucleotide phosphate - reduced + 2-C-methyl-D-erythritol 2,4-cyclodiphosphate → H2O + Nicotinamide adenine dinucleotide phosphate + 1-hydroxy-2-methyl-2-(E)-butenyl 4-diphosphate in the cytosol. 2C-methyl-D-erythritol 2,4 cyclodiphosphate dehydratase, no gene assigned.
- H+ + Nicotinamide adenine dinucleotide phosphate - reduced + 1-hydroxy-2-methyl-2-(E)-butenyl 4-diphosphate → H2O + Nicotinamide adenine dinucleotide phosphate + Isopentenyl diphosphate in the cytosol. 1-hydroxy-2-methyl-2-(E)-butenyl 4-diphosphate reductase (ipdp) (EC 1.17.1.2), no gene assigned.
- H+ + Nicotinamide adenine dinucleotide phosphate - reduced + 1-hydroxy-2-methyl-2-(E)-butenyl 4-diphosphate → H2O + Nicotinamide adenine dinucleotide phosphate + Dimethylallyl diphosphate in the cytosol. 1-hydroxy-2-methyl-2-(E)-butenyl 4-diphosphate reductase (dmpp) (EC 1.17.1.2), no gene assigned.

Subsystem: Terpenoid backbone biosynthesis